SRR9275024.asm1 (Gibbons-Lab/2021_microbiome_course_data): Iron uptake and metabolism
Organism: an organism or community that the file does not name
6 reactions and 2 genes.
The model file names no subsystems; reactions are grouped by the subsystem or pathway that their identifiers have in BiGG, VMH, KEGG or MetaCyc, so a group may be only a fragment of its pathway.

1. Iron transport from ferric dicitrate via ABC system  periplasm
   ATP [cytosol] + Fe(III)dicitrate [periplasm] + H2O [cytosol] -> ADP [cytosol] + Fe(III)dicitrate [cytosol] + H+ [cytosol] + Phosphate [cytosol]
   Genes: k141_14_42

2. Ferric dicitrate chelation
   2 Citrate + Iron (Fe3+) <-> Fe(III)dicitrate  (cytosol)
   Genes: none (spontaneous)

3. Ferrypioverdine  Pputida specific  Ton dependent transport
   Ferrypyoverdine P putida KT2440 specific [extracellular space] + H+ [periplasm] -> Ferrypyoverdine P putida KT2440 specific [periplasm] + H+ [cytosol]

4. Ferrypyoverdine  dissociation reduction  Pputida specific
   2 Ferrypyoverdine P putida KT2440 specific + Reduced pyrroloquinoline-quinone <-> 2 Fe2+ + 2 H+ + Pyrroloquinoline-quinone + 2 Pyoverdine P putida specific  (periplasm)

5. Pyoverdine export system
   ATP [cytosol] + H2O [cytosol] + Pyoverdine P putida specific [periplasm] -> ADP [cytosol] + H+ [cytosol] + Phosphate [cytosol] + Pyoverdine P putida specific [extracellular space]
   Genes: k141_74_37

6. Ferripyoverdine complex formation  P putida KT2440 specific
   Iron (Fe3+) + Pyoverdine P putida specific <-> Ferrypyoverdine P putida KT2440 specific  (extracellular space)
   Genes: none (spontaneous)

Genes: k141_14_42, k141_74_37